Pathway: Metabolic pathways - Lactiplantibacillus argentoratensis (part 2 of 4)
KEGG pathway larg01100
Organism: Lactiplantibacillus argentoratensis (Prokaryotes > Bacteria > Bacilli > Lactiplantibacillus)
Genes are placed on KEGG's reference pathway by orthology. The organism may not use every step.

[Pyrimidine ribonucleotide biosynthesis, UMP => UDP/UTP,CDP/CTP (module M00052, complete in this genome)]
3. UTP <=> CTP. ATP + UTP + Ammonia <=> ADP + Orthophosphate + CTP (R00571, EC 6.3.4.2). Catalysed by CTP synthase: LPA65_02090. Alternatively: ATP + UTP + L-Glutamine + H2O <=> ADP + Orthophosphate + CTP + L-Glutamate (R00573, EC 6.3.4.2). Catalysed by CTP synthase: LPA65_02090.
4. CTP <=> CDP. ATP + CDP <=> ADP + CTP (R00570, EC 2.7.4.6). Catalysed by nucleoside-diphosphate kinase: LPA65_01070.

[Coenzyme A biosynthesis, pantothenate => CoA (module M00120, complete in this genome)]
1. Pantothenate <=> D-4'-Phosphopantothenate. ATP + Pantothenate <=> ADP + D-4'-Phosphopantothenate (R03018, EC 2.7.1.33). Catalysed by type I pantothenate kinase: LPA65_03655.
2. D-4'-Phosphopantothenate <=> (R)-4'-Phosphopantothenoyl-L-cysteine. CTP + D-4'-Phosphopantothenate + L-Cysteine <=> CMP + Diphosphate + (R)-4'-Phosphopantothenoyl-L-cysteine (R04231, EC 6.3.2.5). Catalysed by phosphopantothenoylcysteine decarboxylase / phosphopantothenate---cysteine ligase: coaBC (LPA65_06420).
3. (R)-4'-Phosphopantothenoyl-L-cysteine <=> Pantetheine 4'-phosphate. (R)-4'-Phosphopantothenoyl-L-cysteine <=> Pantetheine 4'-phosphate + CO2 (R03269, EC 4.1.1.36). Catalysed by phosphopantothenoylcysteine decarboxylase / phosphopantothenate---cysteine ligase: coaBC.
4. Pantetheine 4'-phosphate <=> Dephospho-CoA. ATP + Pantetheine 4'-phosphate <=> Diphosphate + Dephospho-CoA (R03035, EC 2.7.7.3). Catalysed by pantetheine-phosphate adenylyltransferase: LPA65_08520.
5. Dephospho-CoA <=> CoA. ATP + Dephospho-CoA <=> ADP + CoA (R00130, EC 2.7.1.24). Catalysed by dephospho-CoA kinase: LPA65_05905.

[Adenine ribonucleotide biosynthesis, IMP => ADP,ATP (module M00049, complete in this genome)]
1. IMP <=> N6-(1,2-Dicarboxyethyl)-AMP. GTP + IMP + L-Aspartate <=> GDP + Orthophosphate + N6-(1,2-Dicarboxyethyl)-AMP (R01135, EC 6.3.4.4). Catalysed by adenylosuccinate synthase: LPA65_14085.
2. N6-(1,2-Dicarboxyethyl)-AMP <=> AMP. N6-(1,2-Dicarboxyethyl)-AMP <=> Fumarate + AMP (R01083, EC 4.3.2.2). Catalysed by adenylosuccinate lyase: purB.
3. AMP <=> ADP. ATP + AMP <=> 2 ADP (R00127, EC 2.7.4.3). Catalysed by adenylate kinase: LPA65_04260.
4. ADP <=> ATP. ATP + NDP <=> ADP + Nucleoside triphosphate (R00331, EC 2.7.4.6). Catalysed by nucleoside-diphosphate kinase: LPA65_01070.

[C1-unit interconversion, prokaryotes (module M00140, complete in this genome)]
1. Tetrahydrofolate <=> 5,10-Methylenetetrahydrofolate. 5,10-Methylenetetrahydrofolate + Glycine + H2O <=> Tetrahydrofolate + L-Serine (R00945, EC 2.1.2.1). Catalysed by glycine hydroxymethyltransferase: LPA65_09675.
2. 5,10-Methylenetetrahydrofolate <=> 5,10-Methenyltetrahydrofolate. 5,10-Methylenetetrahydrofolate + NADP+ <=> 5,10-Methenyltetrahydrofolate + NADPH (R01220, EC 1.5.1.5). Catalysed by methylenetetrahydrofolate dehydrogenase (NADP+) / methenyltetrahydrofolate cyclohydrolase: LPA65_06350.
3. 5,10-Methenyltetrahydrofolate <=> 10-Formyltetrahydrofolate. 5,10-Methenyltetrahydrofolate + H2O <=> 10-Formyltetrahydrofolate + H+ (R01655, EC 3.5.4.9). Catalysed by methylenetetrahydrofolate dehydrogenase (NADP+) / methenyltetrahydrofolate cyclohydrolase: LPA65_06350.
4. 10-Formyltetrahydrofolate <=> Tetrahydrofolate. Tetrahydrofolate + Formate + ATP <=> ADP + Orthophosphate + 10-Formyltetrahydrofolate (R00943, EC 6.3.4.3). Catalysed by formate--tetrahydrofolate ligase: LPA65_07110.

[Galactose degradation, Leloir pathway, galactose => alpha-D-glucose-1P (module M00632, complete in this genome)]
1. D-Galactose <=> alpha-D-Galactose (R10619, EC 5.1.3.3). Catalysed by aldose 1-epimerase: LPA65_03315, LPA65_06910, LPA65_14885.
2. alpha-D-Galactose <=> alpha-D-Galactose 1-phosphate. ATP + alpha-D-Galactose <=> ADP + alpha-D-Galactose 1-phosphate (R01092, EC 2.7.1.6). Catalysed by galactokinase: LPA65_14860.
3. alpha-D-Galactose 1-phosphate + UDP-glucose <=> UDP-alpha-D-galactose + D-Glucose 1-phosphate. UDP-glucose + alpha-D-Galactose 1-phosphate <=> D-Glucose 1-phosphate + UDP-alpha-D-galactose (R00955, EC 2.7.7.12). Catalysed by UDPglucose--hexose-1-phosphate uridylyltransferase: LPA65_14850.
4. UDP-alpha-D-galactose <=> UDP-glucose. UDP-glucose <=> UDP-alpha-D-galactose (R00291, EC 5.1.3.2). Catalysed by UDP-glucose 4-epimerase: galE (LPA65_02805), LPA65_08395, galE (LPA65_14855).

[Fatty acid biosynthesis, initiation (module M00082, complete in this genome)]
1. Acetyl-CoA <=> Malonyl-CoA. ATP + Acetyl-CoA + HCO3- <=> ADP + Orthophosphate + Malonyl-CoA (R00742, EC 6.4.1.2). Catalysed by acetyl-CoA carboxylase, biotin carboxylase subunit: LPA65_02550, LPA65_06690; acetyl-CoA carboxylase carboxyl transferase subunit alpha: LPA65_02560, LPA65_06700; acetyl-CoA carboxylase carboxyl transferase subunit beta: LPA65_02555, LPA65_06695; acetyl-CoA carboxylase biotin carboxyl carrier protein: LPA65_01620, LPA65_02545, LPA65_06680.
2. Malonyl-CoA <=> Malonyl-[acyl-carrier protein]. Malonyl-CoA + Acyl-carrier protein <=> CoA + Malonyl-[acyl-carrier protein] (R01626, EC 2.3.1.39). Catalysed by [acyl-carrier-protein] S-malonyltransferase: LPA65_06665.
3. From the substrate of step 1: Acetyl-CoA <=> Acetyl-[acyl-carrier protein]. Reaction R01624. No gene is listed for this step.
4. Acetyl-[acyl-carrier protein] + Malonyl-[acyl-carrier protein] <=> Acetoacetyl-[acp]. Reaction R04355 (fabF), as in step 1 of module M00083.
* Alternative to steps 3-4: Acetyl-CoA + Malonyl-[acyl-carrier protein] <=> Acetoacetyl-[acp]. Acetyl-CoA + Malonyl-[acyl-carrier protein] <=> Acetoacetyl-[acp] + CoA + CO2 (R10707, EC 2.3.1.180). Catalysed by 3-oxoacyl-[acyl-carrier-protein] synthase III: LPA65_02540, LPA65_06655.

[Glycogen biosynthesis, glucose-1P => glycogen/starch (module M00854, complete in this genome)]
1. D-Glucose 1-phosphate <=> UDP-glucose. UTP + D-Glucose 1-phosphate <=> Diphosphate + UDP-glucose (R00289, EC 2.7.7.9). Catalysed by UTP--glucose-1-phosphate uridylyltransferase: galU (LPA65_03005).
2. UDP-glucose <=> Amylose. Reaction R00292. No gene is listed for this step.
3. From the substrate of step 1: D-Glucose 1-phosphate <=> ADP-glucose. ATP + D-Glucose 1-phosphate <=> Diphosphate + ADP-glucose (R00948, EC 2.7.7.27). Catalysed by glucose-1-phosphate adenylyltransferase: LPA65_00090, glgD (LPA65_00095).
4. ADP-glucose <=> Amylose. ADP-glucose + Amylose <=> ADP + Amylose (R02421, EC 2.4.1.21). Catalysed by starch synthase: glgA (LPA65_00100).
5. Amylose <=> Starch (R02110, EC 2.4.1.18). Catalysed by 1,4-alpha-glucan branching enzyme: glgB (LPA65_00085).

[Thiamine salvage pathway, HMP/HET => TMP (module M00899, complete in this genome)]
1. 5-(2-Hydroxyethyl)-4-methylthiazole <=> 4-Methyl-5-(2-phosphooxyethyl)thiazole. ATP + 5-(2-Hydroxyethyl)-4-methylthiazole <=> ADP + 4-Methyl-5-(2-phosphooxyethyl)thiazole (R04448, EC 2.7.1.50). Catalysed by hydroxyethylthiazole kinase: LPA65_00510.
2. New starting compound: 4-Amino-5-hydroxymethyl-2-methylpyrimidine <=> 4-Amino-2-methyl-5-(phosphooxymethyl)pyrimidine. ATP + 4-Amino-5-hydroxymethyl-2-methylpyrimidine <=> ADP + 4-Amino-2-methyl-5-(phosphooxymethyl)pyrimidine (R03471, EC 2.7.1.49). Catalysed by hydroxymethylpyrimidine/phosphomethylpyrimidine kinase: thiD (LPA65_00515).
3. 4-Amino-2-methyl-5-(phosphooxymethyl)pyrimidine <=> 4-Amino-5-hydroxymethyl-2-methylpyrimidine diphosphate. ATP + 4-Amino-2-methyl-5-(phosphooxymethyl)pyrimidine <=> ADP + 4-Amino-5-hydroxymethyl-2-methylpyrimidine diphosphate (R04509, EC 2.7.4.7). Catalysed by hydroxymethylpyrimidine/phosphomethylpyrimidine kinase: thiD.
4. 4-Amino-5-hydroxymethyl-2-methylpyrimidine diphosphate + 4-Methyl-5-(2-phosphooxyethyl)thiazole <=> Thiamin monophosphate. 4-Amino-5-hydroxymethyl-2-methylpyrimidine diphosphate + 4-Methyl-5-(2-phosphooxyethyl)thiazole <=> Diphosphate + Thiamin monophosphate (R03223, EC 2.5.1.3). Catalysed by thiamine-phosphate pyrophosphorylase: LPA65_00520.

[C10-C20 isoprenoid biosynthesis, bacteria (module M00364, complete in this genome)]
1. Dimethylallyl diphosphate + Isopentenyl diphosphate <=> Geranyl diphosphate. Dimethylallyl diphosphate + Isopentenyl diphosphate <=> Diphosphate + Geranyl diphosphate (R01658, EC 2.5.1.1). Catalysed by geranylgeranyl diphosphate synthase, type II: LPA65_06365.
2. Geranyl diphosphate + Isopentenyl diphosphate <=> trans,trans-Farnesyl diphosphate. Geranyl diphosphate + Isopentenyl diphosphate <=> Diphosphate + trans,trans-Farnesyl diphosphate (R02003, EC 2.5.1.10). Catalysed by geranylgeranyl diphosphate synthase, type II: LPA65_06365.
3. trans,trans-Farnesyl diphosphate + Isopentenyl diphosphate <=> Geranylgeranyl diphosphate. trans,trans-Farnesyl diphosphate + Isopentenyl diphosphate <=> Diphosphate + Geranylgeranyl diphosphate (R02061, EC 2.5.1.29). Catalysed by geranylgeranyl diphosphate synthase, type II: LPA65_06365.

[Proline biosynthesis, glutamate => proline (module M00015, complete in this genome)]
1. L-Glutamate <=> L-Glutamyl 5-phosphate. ATP + L-Glutamate <=> ADP + L-Glutamyl 5-phosphate (R00239, EC 2.7.2.11). Catalysed by glutamate 5-kinase: proB (LPA65_00070).
2. L-Glutamyl 5-phosphate <=> L-Glutamate 5-semialdehyde. L-Glutamate 5-semialdehyde + Orthophosphate + NADP+ <=> L-Glutamyl 5-phosphate + NADPH + H+ (R03313, EC 1.2.1.41). Catalysed by glutamate-5-semialdehyde dehydrogenase: LPA65_00075.
3. L-Glutamate 5-semialdehyde <=> (S)-1-Pyrroline-5-carboxylate. L-Glutamate 5-semialdehyde <=> (S)-1-Pyrroline-5-carboxylate + H2O (R03314). Non-enzymatic.
4. (S)-1-Pyrroline-5-carboxylate <=> L-Proline. L-Proline + NADP+ <=> (S)-1-Pyrroline-5-carboxylate + NADPH + H+ (R01251, EC 1.5.1.2). Catalysed by pyrroline-5-carboxylate reductase: proC (LPA65_02435).

[Arginine biosynthesis, ornithine => arginine (module M00844, complete in this genome)]
1. Carbamoyl phosphate + L-Ornithine <=> L-Citrulline. Carbamoyl phosphate + L-Ornithine <=> Orthophosphate + L-Citrulline (R01398, EC 2.1.3.3). Catalysed by ornithine carbamoyltransferase: argF (LPA65_02255).
2. L-Citrulline + L-Aspartate <=> N-(L-Arginino)succinate. ATP + L-Citrulline + L-Aspartate <=> AMP + Diphosphate + N-(L-Arginino)succinate (R01954, EC 6.3.4.5). Catalysed by argininosuccinate synthase: LPA65_03080.
3. N-(L-Arginino)succinate <=> L-Arginine + Fumarate. N-(L-Arginino)succinate <=> Fumarate + L-Arginine (R01086, EC 4.3.2.1). Catalysed by argininosuccinate lyase: argH (LPA65_03085).

[Cysteine biosynthesis, serine => cysteine (module M00021, complete in this genome)]
1. L-Serine <=> O-Acetyl-L-serine. L-Serine + Acetyl-CoA <=> O-Acetyl-L-serine + CoA (R00586, EC 2.3.1.30). Catalysed by serine O-acetyltransferase: LPA65_01085.
2. O-Acetyl-L-serine + Hydrogen sulfide <=> L-Cysteine. O-Acetyl-L-serine + Hydrogen sulfide <=> L-Cysteine + Acetate (R00897, EC 2.5.1.47). Catalysed by cysteine synthase: LPA65_01095.

[Phosphate acetyltransferase-acetate kinase pathway, acetyl-CoA => acetate (module M00579, complete in this genome)]
1. Acetyl-CoA <=> Acetyl phosphate. Acetyl-CoA + Orthophosphate <=> CoA + Acetyl phosphate (R00230, EC 2.3.1.8). Catalysed by phosphate acetyltransferase: pta (LPA65_03230).
2. Acetyl phosphate <=> Acetate. ATP + Acetate <=> ADP + Acetyl phosphate (R00315, EC 2.7.2.1). Catalysed by acetate kinase: LPA65_00950, LPA65_01335, LPA65_09100.

[Tetrahydrofolate biosynthesis, GTP => THF (module M00126, partly present)]
1. GTP <=> Formamidopyrimidine nucleoside triphosphate. GTP + H2O <=> Formamidopyrimidine nucleoside triphosphate (R00428, EC 3.5.4.16). Catalysed by GTP cyclohydrolase IA: folE (LPA65_14200).
2. Formamidopyrimidine nucleoside triphosphate <=> 2,5-Diaminopyrimidine nucleoside triphosphate. Formamidopyrimidine nucleoside triphosphate + H2O <=> 2,5-Diaminopyrimidine nucleoside triphosphate + Formate (R05046, EC 3.5.4.16). Catalysed by GTP cyclohydrolase IA: folE.
3. 2,5-Diaminopyrimidine nucleoside triphosphate <=> 2,5-Diamino-6-(5'-triphosphoryl-3',4'-trihydroxy-2'-oxopentyl)-amino-4-oxopyrimidine (R05048, EC 3.5.4.16). Catalysed by GTP cyclohydrolase IA: folE.
4. 2,5-Diamino-6-(5'-triphosphoryl-3',4'-trihydroxy-2'-oxopentyl)-amino-4-oxopyrimidine <=> 7,8-Dihydroneopterin 3'-triphosphate. 7,8-Dihydroneopterin 3'-triphosphate + H2O <=> 2,5-Diamino-6-(5'-triphosphoryl-3',4'-trihydroxy-2'-oxopentyl)-amino-4-oxopyrimidine (R04639, EC 3.5.4.16). Catalysed by GTP cyclohydrolase IA: folE.
5. 7,8-Dihydroneopterin 3'-triphosphate <=> Dihydroneopterin phosphate. Reaction R04638. No gene is listed for this step.
6. Dihydroneopterin phosphate <=> 7,8-Dihydroneopterin. Reaction R04621. No gene is listed for this step.
7. 7,8-Dihydroneopterin <=> 6-(Hydroxymethyl)-7,8-dihydropterin. 7,8-Dihydroneopterin <=> Glycolaldehyde + 6-(Hydroxymethyl)-7,8-dihydropterin (R03504, EC 4.1.2.25). Catalysed by 7,8-dihydroneopterin aldolase/epimerase/oxygenase: folB (LPA65_14210).
8. 6-(Hydroxymethyl)-7,8-dihydropterin <=> 6-Hydroxymethyl-7,8-dihydropterin diphosphate. ATP + 6-(Hydroxymethyl)-7,8-dihydropterin <=> AMP + 6-Hydroxymethyl-7,8-dihydropterin diphosphate (R03503, EC 2.7.6.3). Catalysed by 2-amino-4-hydroxy-6-hydroxymethyldihydropteridine diphosphokinase: folK (LPA65_14205).
9. From the product of step 7: 6-(Hydroxymethyl)-7,8-dihydropterin <=> Dihydropteroate. 6-(Hydroxymethyl)-7,8-dihydropterin + 4-Aminobenzoate <=> Dihydropteroate + H2O (R03066, EC 2.5.1.15). Catalysed by dihydropteroate synthase: folP (LPA65_14185).
10. From the product of step 8: 6-Hydroxymethyl-7,8-dihydropterin diphosphate <=> Dihydropteroate. 6-Hydroxymethyl-7,8-dihydropterin diphosphate + 4-Aminobenzoate <=> Diphosphate + Dihydropteroate (R03067, EC 2.5.1.15). Catalysed by dihydropteroate synthase: folP.
11. Dihydropteroate <=> Dihydrofolate. ATP + Dihydropteroate + L-Glutamate <=> ADP + Orthophosphate + Dihydrofolate (R02237, EC 6.3.2.12, 6.3.2.17). Catalysed by dihydrofolate synthase / folylpolyglutamate synthase: LPA65_09425, LPA65_14195.
12. Dihydrofolate <=> Tetrahydrofolate. Tetrahydrofolate + NAD+ <=> Dihydrofolate + NADH + H+ (R00936, EC 1.5.1.3). Catalysed by dihydrofolate reductase: LPA65_07470. Alternatively: Tetrahydrofolate + NADP+ <=> Dihydrofolate + NADPH + H+ (R00939, EC 1.5.1.3). Catalysed by dihydrofolate reductase: LPA65_07470.

[Lysine biosynthesis, succinyl-DAP pathway, aspartate => lysine (module M00016, partly present)]
1. L-Aspartate <=> 4-Phospho-L-aspartate. Reaction R00480 (dapG, LPA65_09370), as in step 1 of module M00525.
2. 4-Phospho-L-aspartate <=> L-Aspartate 4-semialdehyde. Reaction R02291 (LPA65_11215), as in step 2 of module M00525.
3. L-Aspartate 4-semialdehyde <=> (2S,4S)-4-Hydroxy-2,3,4,5-tetrahydrodipicolinate. Reaction R10147 (dapA), as in step 3 of module M00525.
4. (2S,4S)-4-Hydroxy-2,3,4,5-tetrahydrodipicolinate <=> 2,3,4,5-Tetrahydrodipicolinate. Reaction R04198 (LPA65_07495), as in step 4 of module M00525. Alternatively: Reaction R04199 (LPA65_07495), as in step 4 of module M00525.
5. 2,3,4,5-Tetrahydrodipicolinate <=> N-Succinyl-2-L-amino-6-oxoheptanedioate. Reaction R04365. No gene is listed for this step.
6. N-Succinyl-2-L-amino-6-oxoheptanedioate <=> N-Succinyl-LL-2,6-diaminoheptanedioate. N-Succinyl-LL-2,6-diaminoheptanedioate + 2-Oxoglutarate <=> N-Succinyl-2-L-amino-6-oxoheptanedioate + L-Glutamate (R04475, EC 2.6.1.17). Catalysed by acetylornithine/N-succinyldiaminopimelate aminotransferase: LPA65_02250.
7. N-Succinyl-LL-2,6-diaminoheptanedioate <=> LL-2,6-Diaminoheptanedioate. N-Succinyl-LL-2,6-diaminoheptanedioate + H2O <=> Succinate + LL-2,6-Diaminoheptanedioate (R02734, EC 3.5.1.18). Catalysed by succinyl-diaminopimelate desuccinylase: LPA65_07705, LPA65_12360.
8. LL-2,6-Diaminoheptanedioate <=> meso-2,6-Diaminoheptanedioate. Reaction R02735 (LPA65_08720), as in step 8 of module M00525.
9. meso-2,6-Diaminoheptanedioate <=> L-Lysine. Reaction R00451 (lysA), as in step 9 of module M00525.

[Pimeloyl-ACP biosynthesis, BioC-BioH pathway, malonyl-ACP => pimeloyl-ACP (module M00572, partly present)]
1. Malonyl-[acyl-carrier protein] <=> Malonyl-[acp] methyl ester. Reaction R09543. No gene is listed for this step.
2. Malonyl-[acp] methyl ester <=> 3-Ketoglutaryl-[acp] methyl ester. Malonyl-[acp] methyl ester + Malonyl-[acyl-carrier protein] <=> 3-Ketoglutaryl-[acp] methyl ester + CO2 + Acyl-carrier protein (R10115, EC 2.3.1.179). Catalysed by 3-oxoacyl-[acyl-carrier-protein] synthase II: fabF.
3. 3-Ketoglutaryl-[acp] methyl ester <=> 3-Hydroxyglutaryl-[acp] methyl ester. 3-Ketoglutaryl-[acp] methyl ester + NADPH + H+ <=> 3-Hydroxyglutaryl-[acp] methyl ester + NADP+ (R10116, EC 1.1.1.100). Catalysed by 3-oxoacyl-[acyl-carrier protein] reductase: LPA65_00705, LPA65_06670, LPA65_11950.
4. 3-Hydroxyglutaryl-[acp] methyl ester <=> Enoylglutaryl-[acp] methyl ester. 3-Hydroxyglutaryl-[acp] methyl ester <=> Enoylglutaryl-[acp] methyl ester + H2O (R10117, EC 4.2.1.59). Catalysed by 3-hydroxyacyl-[acyl-carrier-protein] dehydratase: fabZ, LPA65_06685.
5. Enoylglutaryl-[acp] methyl ester <=> Glutaryl-[acp] methyl ester. Enoylglutaryl-[acp] methyl ester + NADPH + H+ <=> Glutaryl-[acp] methyl ester + NADP+ (R10118, EC 1.3.1.10). Catalysed by enoyl-[acyl-carrier protein] reductase I: fabI.
6. Glutaryl-[acp] methyl ester <=> 3-Ketopimeloyl-[acp] methyl ester. Glutaryl-[acp] methyl ester + Malonyl-[acyl-carrier protein] <=> 3-Ketopimeloyl-[acp] methyl ester + CO2 + Acyl-carrier protein (R10119, EC 2.3.1.179). Catalysed by 3-oxoacyl-[acyl-carrier-protein] synthase II: fabF.
7. 3-Ketopimeloyl-[acp] methyl ester <=> 3-Hydroxypimeloyl-[acp] methyl ester. 3-Ketopimeloyl-[acp] methyl ester + NADPH + H+ <=> 3-Hydroxypimeloyl-[acp] methyl ester + NADP+ (R10120, EC 1.1.1.100). Catalysed by 3-oxoacyl-[acyl-carrier protein] reductase: LPA65_00705, LPA65_06670, LPA65_11950.
8. 3-Hydroxypimeloyl-[acp] methyl ester <=> Enoylpimeloyl-[acp] methyl ester. 3-Hydroxypimeloyl-[acp] methyl ester <=> Enoylpimeloyl-[acp] methyl ester + H2O (R10121, EC 4.2.1.59). Catalysed by 3-hydroxyacyl-[acyl-carrier-protein] dehydratase: fabZ, LPA65_06685.
9. Enoylpimeloyl-[acp] methyl ester <=> Pimeloyl-[acyl-carrier protein] methyl ester. Enoylpimeloyl-[acp] methyl ester + NADPH + H+ <=> Pimeloyl-[acyl-carrier protein] methyl ester + NADP+ (R10122, EC 1.3.1.10). Catalysed by enoyl-[acyl-carrier protein] reductase I: fabI.
10. Pimeloyl-[acyl-carrier protein] methyl ester <=> Pimeloyl-[acyl-carrier protein]. Reaction R09725. No gene is listed for this step.

[Shikimate pathway, phosphoenolpyruvate + erythrose-4P => chorismate (module M00022, partly present)]
1. Phosphoenolpyruvate + D-Erythrose 4-phosphate <=> 2-Dehydro-3-deoxy-D-arabino-heptonate 7-phosphate. Phosphoenolpyruvate + D-Erythrose 4-phosphate + H2O <=> 2-Dehydro-3-deoxy-D-arabino-heptonate 7-phosphate + Orthophosphate (R01826, EC 2.5.1.54). Catalysed by 3-deoxy-7-phosphoheptulonate synthase: aroF (LPA65_04395).
2. 2-Dehydro-3-deoxy-D-arabino-heptonate 7-phosphate <=> 3-Dehydroquinate. 2-Dehydro-3-deoxy-D-arabino-heptonate 7-phosphate <=> 3-Dehydroquinate + Orthophosphate (R03083, EC 4.2.3.4). Catalysed by 3-dehydroquinate synthase: aroB (LPA65_04400).
3. 3-Dehydroquinate <=> 3-Dehydroshikimate. 3-Dehydroquinate <=> 3-Dehydroshikimate + H2O (R03084, EC 4.2.1.10). Catalysed by 3-dehydroquinate dehydratase I: LPA65_12100, LPA65_14915.
4. 3-Dehydroshikimate <=> Shikimate. Reaction R02413. No gene is listed for this step.
5. Shikimate <=> Shikimate 3-phosphate. ATP + Shikimate <=> ADP + Shikimate 3-phosphate (R02412, EC 2.7.1.71). Catalysed by shikimate kinase: LPA65_08060.
6. Shikimate 3-phosphate <=> 5-O-(1-Carboxyvinyl)-3-phosphoshikimate. Phosphoenolpyruvate + Shikimate 3-phosphate <=> Orthophosphate + 5-O-(1-Carboxyvinyl)-3-phosphoshikimate (R03460, EC 2.5.1.19). Catalysed by 3-phosphoshikimate 1-carboxyvinyltransferase: aroA (LPA65_08070).
7. 5-O-(1-Carboxyvinyl)-3-phosphoshikimate <=> Chorismate. 5-O-(1-Carboxyvinyl)-3-phosphoshikimate <=> Chorismate + Orthophosphate (R01714, EC 4.2.3.5). Catalysed by chorismate synthase: LPA65_08080.

[Tryptophan biosynthesis, chorismate => tryptophan (module M00023, partly present)]
1. Chorismate <=> Anthranilate. Chorismate + Ammonia <=> Anthranilate + Pyruvate + H2O (R00985, EC 4.1.3.27). Catalysed by anthranilate synthase component II: LPA65_06585. Alternatively: Chorismate + L-Glutamine <=> Anthranilate + Pyruvate + L-Glutamate (R00986, EC 4.1.3.27). Catalysed by anthranilate synthase component II: LPA65_06585.
2. Anthranilate <=> N-(5-Phospho-D-ribosyl)anthranilate. N-(5-Phospho-D-ribosyl)anthranilate + Diphosphate <=> Anthranilate + 5-Phospho-alpha-D-ribose 1-diphosphate (R01073, EC 2.4.2.18). Catalysed by anthranilate phosphoribosyltransferase: trpD (LPA65_06590).
3. N-(5-Phospho-D-ribosyl)anthranilate <=> 1-(2-Carboxyphenylamino)-1-deoxy-D-ribulose 5-phosphate (R03509, EC 5.3.1.24). Catalysed by phosphoribosylanthranilate isomerase: LPA65_06600.
4. 1-(2-Carboxyphenylamino)-1-deoxy-D-ribulose 5-phosphate <=> Indoleglycerol phosphate. 1-(2-Carboxyphenylamino)-1-deoxy-D-ribulose 5-phosphate <=> Indoleglycerol phosphate + CO2 + H2O (R03508, EC 4.1.1.48). Catalysed by indole-3-glycerol phosphate synthase: trpC (LPA65_06595).
5. Indoleglycerol phosphate <=> L-Tryptophan. L-Serine + Indoleglycerol phosphate <=> L-Tryptophan + D-Glyceraldehyde 3-phosphate + H2O (R02722, EC 4.2.1.20). Catalysed by tryptophan synthase alpha chain: LPA65_06610; tryptophan synthase beta chain: trpB (LPA65_06605).

[De novo pyrimidine biosynthesis, glutamine (+ PRPP) => UMP (module M00051, partly present)]
1. L-Glutamine <=> Carbamoyl phosphate. 2 ATP + L-Glutamine + HCO3- + H2O <=> 2 ADP + Orthophosphate + L-Glutamate + Carbamoyl phosphate (R00575, EC 6.3.5.5). Catalysed by carbamoyl-phosphate synthase large subunit: LPA65_02225, LPA65_07135, LPA65_11680; carbamoyl-phosphate synthase small subunit: LPA65_02230, LPA65_07130, LPA65_11685.
2. Carbamoyl phosphate <=> N-Carbamoyl-L-aspartate. Carbamoyl phosphate + L-Aspartate <=> Orthophosphate + N-Carbamoyl-L-aspartate (R01397, EC 2.1.3.2). Catalysed by aspartate carbamoyltransferase catalytic subunit: LPA65_11695.
3. N-Carbamoyl-L-aspartate <=> (S)-Dihydroorotate. (S)-Dihydroorotate + H2O <=> N-Carbamoyl-L-aspartate (R01993, EC 3.5.2.3). Catalysed by dihydroorotase: LPA65_11690.
4. (S)-Dihydroorotate <=> Orotate. (S)-Dihydroorotate + NAD+ <=> Orotate + H+ + NADH (R01869, EC 1.3.1.14). Catalysed by dihydroorotate dehydrogenase (NAD+) catalytic subunit: LPA65_11675.
5. Orotate + 5-Phospho-alpha-D-ribose 1-diphosphate <=> Orotidine 5'-phosphate. Orotidine 5'-phosphate + Diphosphate <=> Orotate + 5-Phospho-alpha-D-ribose 1-diphosphate (R01870, EC 2.4.2.10). Catalysed by orotate phosphoribosyltransferase: LPA65_11665.
6. Orotidine 5'-phosphate <=> UMP. Orotidine 5'-phosphate <=> UMP + CO2 (R00965, EC 4.1.1.23). Catalysed by orotidine-5'-phosphate decarboxylase: LPA65_11670.

[C5 isoprenoid biosynthesis, mevalonate pathway (module M00095, partly present)]
1. Acetyl-CoA <=> Acetoacetyl-CoA. Reaction R00238. No gene is listed for this step.
2. Acetoacetyl-CoA + Acetyl-CoA <=> (S)-3-Hydroxy-3-methylglutaryl-CoA. (S)-3-Hydroxy-3-methylglutaryl-CoA + CoA <=> Acetyl-CoA + H2O + Acetoacetyl-CoA (R01978, EC 2.3.3.10). Catalysed by hydroxymethylglutaryl-CoA synthase: LPA65_08225.
3. (S)-3-Hydroxy-3-methylglutaryl-CoA <=> (R)-Mevalonate. Reaction R02082. No gene is listed for this step.
4. (R)-Mevalonate <=> (R)-5-Phosphomevalonate. ATP + (R)-Mevalonate <=> ADP + (R)-5-Phosphomevalonate (R02245, EC 2.7.1.36). Catalysed by mevalonate kinase: mvk (LPA65_06930).
5. (R)-5-Phosphomevalonate <=> (R)-5-Diphosphomevalonate. ATP + (R)-5-Phosphomevalonate <=> ADP + (R)-5-Diphosphomevalonate (R03245, EC 2.7.4.2). Catalysed by phosphomevalonate kinase: LPA65_06920.
6. (R)-5-Diphosphomevalonate <=> Isopentenyl diphosphate. ATP + (R)-5-Diphosphomevalonate <=> ADP + Orthophosphate + Isopentenyl diphosphate + CO2 (R01121, EC 4.1.1.33). Catalysed by diphosphomevalonate decarboxylase: mvaD (LPA65_06925).
7. Isopentenyl diphosphate <=> Dimethylallyl diphosphate (R01123, EC 5.3.3.2). Catalysed by isopentenyl-diphosphate Delta-isomerase: LPA65_06915.

[GABA (gamma-Aminobutyrate) shunt (module M00027, partly present)]
1. L-Glutamate <=> 4-Aminobutanoate. L-Glutamate <=> 4-Aminobutanoate + CO2 (R00261, EC 4.1.1.15). Catalysed by glutamate decarboxylase: LPA65_14620.
2. 4-Aminobutanoate <=> Succinate semialdehyde. Reaction R01648 or R10178. No gene is listed for this step.
3. Succinate semialdehyde <=> Succinate. Succinate semialdehyde + NAD+ + H2O <=> Succinate + NADH + H+ (R00713, EC 1.2.1.16). Catalysed by succinate-semialdehyde dehydrogenase / glutarate-semialdehyde dehydrogenase: LPA65_13280. Alternatively: Succinate semialdehyde + NADP+ + H2O <=> Succinate + NADPH + H+ (R00714, EC 1.2.1.16, 1.2.1.79). Catalysed by succinate-semialdehyde dehydrogenase / glutarate-semialdehyde dehydrogenase: LPA65_13280.

[Cysteine biosynthesis, methionine => cysteine (module M00609, partly present)]
1. L-Methionine <=> S-Adenosyl-L-methionine. Orthophosphate + Diphosphate + S-Adenosyl-L-methionine <=> ATP + L-Methionine + H2O (R00177, EC 2.5.1.6). Catalysed by S-adenosylmethionine synthetase: LPA65_05225.
2. S-Adenosyl-L-methionine <=> S-Adenosyl-L-homocysteine. Reaction R10404. No gene is listed for this step.
3. S-Adenosyl-L-homocysteine <=> S-Ribosyl-L-homocysteine. S-Adenosyl-L-homocysteine + H2O <=> S-Ribosyl-L-homocysteine + Adenine (R00194, EC 3.2.2.9). Catalysed by adenosylhomocysteine nucleosidase: LPA65_08705.
4. S-Ribosyl-L-homocysteine <=> L-Homocysteine. S-Ribosyl-L-homocysteine <=> (S)-4,5-Dihydroxypentane-2,3-dione + L-Homocysteine (R01291, EC 4.4.1.21). Catalysed by S-ribosylhomocysteine lyase: LPA65_03075.
5. L-Homocysteine <=> L-Cystathionine. Reaction R10305. No gene is listed for this step.
6. L-Cystathionine <=> L-Cysteine. Reaction R01001. No gene is listed for this step.

[Serine biosynthesis, glycerate-3P => serine (module M00020, partly present)]
1. 3-Phospho-D-glycerate <=> 3-Phosphonooxypyruvate. 3-Phospho-D-glycerate + NAD+ <=> 3-Phosphonooxypyruvate + NADH + H+ (R01513, EC 1.1.1.95). Catalysed by D-3-phosphoglycerate dehydrogenase / 2-oxoglutarate reductase: LPA65_00915.
2. 3-Phosphonooxypyruvate <=> O-Phospho-L-serine. O-Phospho-L-serine + 2-Oxoglutarate <=> 3-Phosphonooxypyruvate + L-Glutamate (R04173, EC 2.6.1.52). Catalysed by phosphoserine aminotransferase: serC (LPA65_00920).
3. O-Phospho-L-serine <=> L-Serine. Reaction R00582. No gene is listed for this step.

[Glutathione biosynthesis, glutamate => glutathione (module M00118, partly present)]
1. L-Glutamate <=> gamma-L-Glutamyl-L-cysteine. ATP + L-Glutamate + L-Cysteine <=> ADP + Orthophosphate + gamma-L-Glutamyl-L-cysteine (R00894, EC 6.3.2.2). Catalysed by glutamate---cysteine ligase: LPA65_09440; glutamate---cysteine ligase / glutathione synthase: gshB (LPA65_09495).
2. gamma-L-Glutamyl-L-cysteine <=> Glutathione. ATP + gamma-L-Glutamyl-L-cysteine + Glycine <=> ADP + Orthophosphate + Glutathione (R00497, EC 6.3.2.3). Catalysed by glutamate---cysteine ligase / glutathione synthase: gshB.

[Glycogen degradation, glycogen => glucose-6P (module M00855, partly present)]
1. Starch <=> D-Glucose 1-phosphate. Starch + Orthophosphate <=> Amylose + D-Glucose 1-phosphate (R02111, EC 2.4.1.1). Catalysed by glycogen phosphorylase: glgP (LPA65_00105).
2. D-Glucose 1-phosphate <=> D-Glucose 6-phosphate (R08639, EC 5.4.2.2). Catalysed by phosphoglucomutase: LPA65_03035.

[Further reactions]
* Fumarate <=> (S)-Malate. (S)-Malate <=> Fumarate + H2O (R01082, EC 4.2.1.2). Catalysed by fumarate hydratase, class II: LPA65_04495.
* trans,trans-Farnesyl diphosphate <=> Presqualene diphosphate. 2 trans,trans-Farnesyl diphosphate <=> Diphosphate + Presqualene diphosphate (R00702, EC 2.5.1.96). Catalysed by 4,4'-diapophytoene synthase: LPA65_13980.
* 2-Hydroxymuconate <=> gamma-Oxalocrotonate (R03966, EC 5.3.2.6). Catalysed by 4-oxalocrotonate tautomerase: LPA65_06840.
* Acetaldehyde <=> Acetyl-CoA. Acetaldehyde + CoA + NAD+ <=> Acetyl-CoA + NADH + H+ (R00228, EC 1.2.1.10). Catalysed by acetaldehyde dehydrogenase / alcohol dehydrogenase: LPA65_01435, LPA65_15290.
* 2-Hydroxy-5-methyl-cis,cis-muconate <=> 2-Oxo-5-methyl-cis-muconate (R05389, EC 5.3.2.6). Catalysed by 4-oxalocrotonate tautomerase: LPA65_06840.
* Pyruvate <=> Phosphoenolpyruvate. ATP + Pyruvate + H2O <=> AMP + Phosphoenolpyruvate + Orthophosphate (R00199, EC 2.7.9.2). Catalysed by pyruvate, water dikinase: LPA65_07655.
* Pyruvate <=> Oxaloacetate. ATP + Pyruvate + HCO3- <=> ADP + Orthophosphate + Oxaloacetate (R00344, EC 6.4.1.1). Catalysed by pyruvate carboxylase: LPA65_08535.
* 2-Oxoglutarate <=> L-Glutamate. L-Glutamate + NADP+ + H2O <=> 2-Oxoglutarate + Ammonia + NADPH + H+ (R00248, EC 1.4.1.4). Catalysed by glutamate dehydrogenase (NADP+): LPA65_04760.
* D-Erythrose 4-phosphate + Glycerone phosphate <=> Sedoheptulose 1,7-bisphosphate. Sedoheptulose 1,7-bisphosphate <=> Glycerone phosphate + D-Erythrose 4-phosphate (R01829, EC 4.1.2.13). Catalysed by fructose-bisphosphate aldolase, class II: fba.
* 5'-Methylthioadenosine <=> 5-Methylthio-D-ribose. 5'-Methylthioadenosine + H2O <=> Adenine + 5-Methylthio-D-ribose (R01401, EC 3.2.2.9). Catalysed by adenosylhomocysteine nucleosidase: LPA65_08705.
* 15-cis-Phytoene <=> all-trans-Phytofluene. 15-cis-Phytoene + Acceptor <=> all-trans-Phytofluene + Reduced acceptor (R09692, EC 1.3.99.28, 1.3.99.29, 1.3.99.31). Catalysed by phytoene desaturase: crtI (LPA65_13975).
* all-trans-Phytofluene <=> all-trans-zeta-Carotene. all-trans-Phytofluene + Acceptor <=> all-trans-zeta-Carotene + Reduced acceptor (R04787, EC 1.3.99.28, 1.3.99.29, 1.3.99.31). Catalysed by phytoene desaturase: crtI.
* all-trans-zeta-Carotene <=> all-trans-Neurosporene. all-trans-zeta-Carotene + Reduced acceptor + Oxygen <=> all-trans-Neurosporene + 2 H2O + Acceptor (R04798, EC 1.3.99.26, 1.3.99.28, 1.3.99.31). Catalysed by phytoene desaturase: crtI.
* all-trans-Neurosporene <=> Lycopene. all-trans-Neurosporene + Reduced acceptor + Oxygen <=> Lycopene + Acceptor + 2 H2O (R04800, EC 1.3.99.26, 1.3.99.31). Catalysed by phytoene desaturase: crtI.
* Pyruvate <=> (S)-2-Acetolactate. (S)-2-Acetolactate + CO2 <=> 2 Pyruvate (R00226, EC 2.2.1.6). Catalysed by acetolactate synthase I/II/III large subunit: alsS (LPA65_04040).
* 3-Methyl-2-oxobutanoic acid <=> L-Valine. L-Valine + 2-Oxoglutarate <=> 3-Methyl-2-oxobutanoic acid + L-Glutamate (R01214, EC 2.6.1.42). Catalysed by branched-chain amino acid aminotransferase: LPA65_09725, LPA65_15890.
* 2-Oxobutanoate <=> (S)-2-Aceto-2-hydroxybutanoate. Pyruvate + 2-Oxobutanoate <=> (S)-2-Aceto-2-hydroxybutanoate + CO2 (R08648, EC 2.2.1.6). Catalysed by acetolactate synthase I/II/III large subunit: alsS.
* (S)-3-Methyl-2-oxopentanoic acid <=> L-Isoleucine. L-Isoleucine + 2-Oxoglutarate <=> (S)-3-Methyl-2-oxopentanoic acid + L-Glutamate (R02199, EC 2.6.1.42). Catalysed by branched-chain amino acid aminotransferase: LPA65_09725, LPA65_15890.
* CTP + D-Ribitol 5-phosphate <=> CDP-ribitol. CTP + D-Ribitol 5-phosphate <=> Diphosphate + CDP-ribitol (R02921, EC 2.7.7.40). Catalysed by D-ribitol-5-phosphate cytidylyltransferase: LPA65_07275.
* 5-Oxopentanoate <=> Glutarate. 5-Oxopentanoate + NAD+ + H2O <=> Glutarate + NADH + H+ (R02401, EC 1.2.1.20). Catalysed by succinate-semialdehyde dehydrogenase / glutarate-semialdehyde dehydrogenase: LPA65_13280.
* L-2-Aminoadipate <=> 2-Oxoadipate. L-2-Aminoadipate + 2-Oxoglutarate <=> 2-Oxoadipate + L-Glutamate (R01939, EC 2.6.1.39). Catalysed by 2-aminoadipate transaminase: LPA65_13775.
* Hydroxypyruvate <=> D-Glycerate. D-Glycerate + NAD+ <=> Hydroxypyruvate + NADH + H+ (R01388, EC 1.1.1.29). Catalysed by glycerate dehydrogenase: LPA65_15560.
* D-Glycerate <=> 2-Phospho-D-glycerate. D-Glycerate + ATP <=> 2-Phospho-D-glycerate + ADP (R08572, EC 2.7.1.165). Catalysed by glycerate 2-kinase: LPA65_14025, LPA65_15015.
* L-Glutamate <=> L-Glutamyl-tRNA(Glu). tRNA(Glu) + L-Glutamate + ATP <=> L-Glutamyl-tRNA(Glu) + Diphosphate + AMP (R05578, EC 6.1.1.24). Catalysed by nondiscriminating glutamyl-tRNA synthetase: LPA65_02630.
* Protoporphyrin <=> Heme. Protoporphyrin + Fe2+ <=> Heme + 2 H+ (R00310, EC 4.98.1.1). Catalysed by protoporphyrin/coproporphyrin ferrochelatase: LPA65_05200.
* 2-Phosphoglycolate <=> Glycolate. 2-Phosphoglycolate + H2O <=> Glycolate + Orthophosphate (R01334, EC 3.1.3.18). Catalysed by phosphoglycolate phosphatase: LPA65_07745.
* Glycolate + Oxygen <=> Glyoxylate + Hydrogen peroxide (R00475, EC 1.1.3.15). Catalysed by glycolate dehydrogenase FAD-linked subunit: LPA65_01245.
* Glyoxylate + L-Glutamate <=> 2-Oxoglutarate + Glycine. Glycine + 2-Oxoglutarate <=> Glyoxylate + L-Glutamate (R00372, EC 2.6.1.-). Catalysed by 2-aminoadipate transaminase: LPA65_13775.
* Glyoxylate <=> Glycine. L-Alanine + Glyoxylate <=> Pyruvate + Glycine (R00369, EC 2.6.1.-). Catalysed by 2-aminoadipate transaminase: LPA65_13775.
* Glycine <=> Ammonia. Glycine + Tetrahydrofolate + NAD+ <=> 5,10-Methylenetetrahydrofolate + Ammonia + CO2 + NADH + H+ (R01221, EC 1.4.1.27). Catalysed by dihydrolipoyl dehydrogenase: lpdA (LPA65_08585); glycine cleavage system H protein: LPA65_01310, LPA65_09575.
* Adenylyl-[sulfur-carrier protein] <=> Thiocarboxy-[sulfur-carrier protein]. [Enzyme]-S-sulfanylcysteine + Adenylyl-[sulfur-carrier protein] + Reduced acceptor <=> AMP + Thiocarboxy-[sulfur-carrier protein] + [Enzyme]-cysteine + Acceptor (R07461, EC 2.8.1.4). Catalysed by tRNA uracil 4-sulfurtransferase: thiI (LPA65_09445).
* 4-Amino-5-hydroxymethyl-2-methylpyrimidine diphosphate + 2-(2-Carboxy-4-methylthiazol-5-yl)ethyl phosphate <=> Thiamin monophosphate. 4-Amino-5-hydroxymethyl-2-methylpyrimidine diphosphate + 2-(2-Carboxy-4-methylthiazol-5-yl)ethyl phosphate <=> Thiamin monophosphate + Diphosphate + CO2 (R10712, EC 2.5.1.3). Catalysed by thiamine-phosphate pyrophosphorylase: LPA65_00520.
* 1,4-Dihydroxy-2-naphthoate + all-trans-Polyprenyl diphosphate <=> Demethylmenaquinol. all-trans-Polyprenyl diphosphate + 1,4-Dihydroxy-2-naphthoate <=> Demethylmenaquinol + Diphosphate + CO2 (R10757, EC 2.5.1.74). Catalysed by 1,4-dihydroxy-2-naphthoate polyprenyltransferase: LPA65_04585, LPA65_06850.
* Demethylmenaquinol <=> Menaquinol. Demethylmenaquinol + S-Adenosyl-L-methionine <=> Menaquinol + S-Adenosyl-L-homocysteine (R09736, EC 2.1.1.163). Catalysed by demethylmenaquinone methyltransferase / 2-methoxy-6-polyprenyl-1,4-benzoquinol methylase: LPA65_14665.
* 2-Methoxy-6-all-trans-polyprenyl-1,4-benzoquinol <=> 5-Methoxy-2-methyl-3-(all-trans-polyprenyl)benzene-1,4-diol. S-Adenosyl-L-methionine + 2-Methoxy-6-all-trans-polyprenyl-1,4-benzoquinol <=> S-Adenosyl-L-homocysteine + 5-Methoxy-2-methyl-3-(all-trans-polyprenyl)benzene-1,4-diol (R09737, EC 2.1.1.201). Catalysed by demethylmenaquinone methyltransferase / 2-methoxy-6-polyprenyl-1,4-benzoquinol methylase: LPA65_14665.
* Xylitol <=> D-Xylulose. Xylitol + NAD+ <=> D-Xylulose + NADH + H+ (R01896, EC 1.1.1.14). Catalysed by L-iditol 2-dehydrogenase: LPA65_15150.
